Pathway: Aminoacyl-tRNA biosynthesis - Klebsiella pneumoniae subsp. pneumoniae KPNIH24
KEGG pathway kph00970
Organism: Klebsiella pneumoniae subsp. pneumoniae KPNIH24 (Prokaryotes > Bacteria > Enterobacteria > Klebsiella)
The steps and any description are KEGG's general ones. This genome's genes are matched to them by orthology.
Class: Genetic Information Processing > Translation

Reactions
- L-Tyrosine => L-Tyrosyl-tRNA(Tyr). ATP + L-Tyrosine + tRNA(Tyr) <=> AMP + Diphosphate + L-Tyrosyl-tRNA(Tyr) (R02918, EC 6.1.1.1). Catalysed by tyrosyl-tRNA synthetase: KPNIH24_13665.
- L-Alanine => L-Alanyl-tRNA. ATP + L-Alanine + tRNA(Ala) <=> AMP + Diphosphate + L-Alanyl-tRNA (R03038, EC 6.1.1.7). Catalysed by alanyl-tRNA synthetase: KPNIH24_08270, KPNIH24_03765.
- L-Arginine => L-Arginyl-tRNA(Arg). ATP + L-Arginine + tRNA(Arg) <=> AMP + Diphosphate + L-Arginyl-tRNA(Arg) (R03646, EC 6.1.1.19). Catalysed by arginyl-tRNA synthetase: KPNIH24_11540.
- L-Asparagine => L-Asparaginyl-tRNA(Asn). ATP + L-Asparagine + tRNA(Asn) <=> AMP + Diphosphate + L-Asparaginyl-tRNA(Asn) (R03648, EC 6.1.1.22). Catalysed by asparaginyl-tRNA synthetase: KPNIH24_19580.
- L-Cysteine => L-Cysteinyl-tRNA(Cys). ATP + L-Cysteine + tRNA(Cys) <=> AMP + Diphosphate + L-Cysteinyl-tRNA(Cys) (R03650, EC 6.1.1.16). Catalysed by cysteinyl-tRNA synthetase: cysS (KPNIH24_22670).
- L-Glutamine => Glutaminyl-tRNA. ATP + L-Glutamine + tRNA(Gln) <=> AMP + Diphosphate + Glutaminyl-tRNA (R03652, EC 6.1.1.18). Catalysed by glutaminyl-tRNA synthetase: KPNIH24_21110.
- Glycine => Glycyl-tRNA(Gly). ATP + Glycine + tRNA(Gly) <=> AMP + Diphosphate + Glycyl-tRNA(Gly) (R03654, EC 6.1.1.14). Catalysed by glycyl-tRNA synthetase alpha chain: KPNIH24_25325; glycyl-tRNA synthetase beta chain: KPNIH24_25320.
- L-Histidine => L-Histidyl-tRNA(His). ATP + L-Histidine + tRNA(His) <=> AMP + Diphosphate + L-Histidyl-tRNA(His) (R03655, EC 6.1.1.21). Catalysed by histidyl-tRNA synthetase: hisS (KPNIH24_09100).
- L-Isoleucine => L-Isoleucyl-tRNA(Ile). ATP + L-Isoleucine + tRNA(Ile) <=> AMP + Diphosphate + L-Isoleucyl-tRNA(Ile) (R03656, EC 6.1.1.5). Catalysed by isoleucyl-tRNA synthetase: ileS (KPNIH24_03730).
- L-Leucine => L-Leucyl-tRNA. ATP + L-Leucine + tRNA(Leu) <=> AMP + Diphosphate + L-Leucyl-tRNA (R03657, EC 6.1.1.4). Catalysed by leucyl-tRNA synthetase: leuS (KPNIH24_21245).
- L-Lysine => L-Lysyl-tRNA. ATP + L-Lysine + tRNA(Lys) <=> AMP + Diphosphate + L-Lysyl-tRNA (R03658, EC 6.1.1.6). Catalysed by lysyl-tRNA synthetase, class II: lysS (KPNIH24_22215), lysS (KPNIH24_06950).
- L-Methionine => L-Methionyl-tRNA. ATP + L-Methionine + tRNA(Met) <=> AMP + Diphosphate + L-Methionyl-tRNA (R03659, EC 6.1.1.10). Catalysed by methionyl-tRNA synthetase: metG (KPNIH24_10520).
- L-Methionyl-tRNA + 10-Formyltetrahydrofolate <=> Tetrahydrofolate + N-Formylmethionyl-tRNA (R03940, EC 2.1.2.9). Catalysed by methionyl-tRNA formyltransferase: fmt (KPNIH24_24120).
- L-Phenylalanine => L-Phenylalanyl-tRNA(Phe). ATP + L-Phenylalanine + tRNA(Phe) <=> AMP + Diphosphate + L-Phenylalanyl-tRNA(Phe) (R03660, EC 6.1.1.20). Catalysed by phenylalanyl-tRNA synthetase alpha chain: KPNIH24_12640; phenylalanyl-tRNA synthetase beta chain: pheT (KPNIH24_12645).
- L-Proline => L-Prolyl-tRNA(Pro). ATP + L-Proline + tRNA(Pro) <=> AMP + Diphosphate + L-Prolyl-tRNA(Pro) (R03661, EC 6.1.1.15). Catalysed by prolyl-tRNA synthetase: KPNIH24_04715.
- L-Serine => L-Seryl-tRNA(Ser). ATP + L-Serine + tRNA(Ser) <=> AMP + Diphosphate + L-Seryl-tRNA(Ser) (R03662, EC 6.1.1.11). Catalysed by seryl-tRNA synthetase: KPNIH24_19740.
- L-Threonine => L-Threonyl-tRNA(Thr). ATP + L-Threonine + tRNA(Thr) <=> AMP + Diphosphate + L-Threonyl-tRNA(Thr) (R03663, EC 6.1.1.3). Catalysed by threonyl-tRNA synthetase: thrS (KPNIH24_12620).
- L-Tryptophan => L-Tryptophanyl-tRNA(Trp). ATP + L-Tryptophan + tRNA(Trp) <=> AMP + Diphosphate + L-Tryptophanyl-tRNA(Trp) (R03664, EC 6.1.1.2). Catalysed by tryptophanyl-tRNA synthetase: KPNIH24_03075, KPNIH24_24460.
- L-Valine => L-Valyl-tRNA(Val). ATP + L-Valine + tRNA(Val) <=> AMP + Diphosphate + L-Valyl-tRNA(Val) (R03665, EC 6.1.1.9). Catalysed by valyl-tRNA synthetase: KPNIH24_02650.
- L-Aspartate => L-Aspartyl-tRNA(Asp). tRNA(Asp) + L-Aspartate + ATP <=> L-Aspartyl-tRNA(Asp) + Diphosphate + AMP (R05577, EC 6.1.1.12). Catalysed by aspartyl-tRNA synthetase: KPNIH24_11580.
- L-Glutamate => L-Glutamyl-tRNA(Glu). tRNA(Glu) + L-Glutamate + ATP <=> L-Glutamyl-tRNA(Glu) + Diphosphate + AMP (R05578, EC 6.1.1.17). Catalysed by glutamyl-tRNA synthetase: gltX (KPNIH24_09570).
- L-Serine => L-Seryl-tRNA(Sec). ATP + L-Serine + tRNA(Sec) <=> AMP + Diphosphate + L-Seryl-tRNA(Sec) (R08218, EC 6.1.1.11). Catalysed by seryl-tRNA synthetase: KPNIH24_19740.
- L-Seryl-tRNA(Sec) => L-Selenocysteinyl-tRNA(Sec). L-Seryl-tRNA(Sec) + Selenophosphoric acid <=> L-Selenocysteinyl-tRNA(Sec) + Orthophosphate (R08219, EC 2.9.1.1). Catalysed by L-seryl-tRNA(Ser) seleniumtransferase: KPNIH24_02505, KPNIH24_25405.

Other genes on the map
- KPNIH24_00575: tRNA-Ala [K14218]
- KPNIH24_04760: tRNA-Ala [K14218]
- KPNIH24_01025: tRNA-Ala [K14218]
- KPNIH24_09585: tRNA-Ala [K14218]
- KPNIH24_09590: tRNA-Ala [K14218]
- KPNIH24_09595: tRNA-Ala [K14218]
- KPNIH24_08285: tRNA-Arg [K14219]
- KPNIH24_08295: tRNA-Arg [K14219]
- KPNIH24_08290: tRNA-Arg [K14219]
- KPNIH24_08300: tRNA-Arg [K14219]
- KPNIH24_00770: tRNA-Arg [K14219]
- KPNIH24_09680: tRNA-Arg [K14219]
- KPNIH24_22655: tRNA-Arg [K14219]
- KPNIH24_22505: tRNA-Asn [K14220]
- KPNIH24_11225: tRNA-Asn [K14220]
- KPNIH24_11310: tRNA-Asn [K14220]
- KPNIH24_11275: tRNA-Asn [K14220]
- KPNIH24_11235: tRNA-Asn [K14220]
- KPNIH24_00590: tRNA-Asp [K14221]
- KPNIH24_24060: tRNA-Asp [K14221]
- KPNIH24_24000: tRNA-Asp [K14221]
- KPNIH24_11440: tRNA-Cys [K14222]
- KPNIH24_21170: tRNA-Gln [K14223]
- KPNIH24_21175: tRNA-Gln [K14223]
- KPNIH24_21155: tRNA-Gln [K14223]
- KPNIH24_21160: tRNA-Gln [K14223]
- KPNIH24_00080: tRNA-Glu [K14224]
- KPNIH24_03040: tRNA-Glu [K14224]
- KPNIH24_01235: tRNA-Glu [K14224]
- KPNIH24_08755: tRNA-Glu [K14224]
- KPNIH24_01065: tRNA-Gly [K14225]
- KPNIH24_02125: tRNA-Gly [K14225]
- KPNIH24_02135: tRNA-Gly [K14225]
- KPNIH24_06965: tRNA-Gly [K14225]
- KPNIH24_11435: tRNA-Gly [K14225]
- KPNIH24_02130: tRNA-Gly [K14225]
- KPNIH24_00775: tRNA-His [K14226]
- KPNIH24_00570: tRNA-Ile [K14227]
- KPNIH24_04755: tRNA-Ile [K14227]
- KPNIH24_01020: tRNA-Ile [K14227]
- KPNIH24_02790: tRNA-Leu [K14228]
- KPNIH24_03475: tRNA-Leu [K14228]
- KPNIH24_03480: tRNA-Leu [K14228]
- KPNIH24_00780: tRNA-Leu [K14228]
- KPNIH24_05295: tRNA-Leu [K14228]
- KPNIH24_11445: tRNA-Leu [K14228]
- KPNIH24_21150: tRNA-Leu [K14228]
- KPNIH24_09550: tRNA-Lys [K14229]
- KPNIH24_20855: tRNA-Lys [K14229]
- KPNIH24_20865: tRNA-Lys [K14229]
- KPNIH24_20845: tRNA-Lys [K14229]
- KPNIH24_20835: tRNA-Lys [K14229]
- KPNIH24_20840: tRNA-Lys [K14229]
- KPNIH24_21145: tRNA-Met [K14230]
- KPNIH24_21165: tRNA-Met [K14230]
- KPNIH24_05855: tRNA-Met [K14230]
- KPNIH24_05320: tRNA-Met [K14230]
- KPNIH24_07580: tRNA-Met [K14230]
- KPNIH24_07575: tRNA-Met [K14230]
- KPNIH24_07570: tRNA-Met [K14230]
- KPNIH24_01915: tRNA-Phe [K14231]
- KPNIH24_06540: tRNA-Phe [K14231]
- KPNIH24_10190: tRNA-Pro [K14232]
- KPNIH24_25215: tRNA-Pro [K14232]
- KPNIH24_00785: tRNA-Pro [K14232]
- KPNIH24_18865: tRNA-Ser [K14233]
- KPNIH24_18885: tRNA-Ser [K14233]
- KPNIH24_08280: tRNA-Ser [K14233]
- KPNIH24_19375: tRNA-Ser [K14233]
- KPNIH24_11320: tRNA-Ser [K14233]
- KPNIH24_01055: tRNA-Thr [K14234]
- KPNIH24_23720: tRNA-Thr [K14234]
- KPNIH24_01070: tRNA-Thr [K14234]
- KPNIH24_04775: tRNA-Thr [K14234]
- KPNIH24_00595: tRNA-Trp [K14235]
- KPNIH24_01060: tRNA-Tyr [K14236]
- KPNIH24_12485: tRNA-Tyr [K14236]
- KPNIH24_12480: tRNA-Tyr [K14236]
- KPNIH24_09555: tRNA-Val [K14237]
- KPNIH24_09560: tRNA-Val [K14237]
- KPNIH24_09565: tRNA-Val [K14237]
- KPNIH24_20850: tRNA-Val [K14237]
- KPNIH24_20860: tRNA-Val [K14237]
- KPNIH24_13495: tRNA-Val [K14237]
- KPNIH24_13505: tRNA-Val [K14237]
- KPNIH24_13500: tRNA-Val [K14237]
- KPNIH24_25815: tRNA-Sec [K14238]
